One subsystem of GCF_022132425.1 (pascalaldo/bigg_models_data), a genome-scale metabolic model of an organism or community that the file does not name: 7 reactions and 7 genes.
The model file names no subsystems; reactions are grouped by the subsystem or pathway that their identifiers have in BiGG, VMH, KEGG or MetaCyc, so a group may be only a fragment of its pathway.

1. D alanyl aminopeptidase, EC 3.4.13.22
   D-Alanyl-D-alanine + H2O → 2 D-Alanine  (extracellular space)
   Genes: CLOINNGCF_022132425_03575
   Rhea 20661, 20662; KEGG R07651; MetaNetX MNXR95675

2. Imidazole glycerol 3 phosphate synthase, EC 2.4.2.-, 4.1.3.-
   L-Glutamine + 5-[(5-phospho-1-deoxyribulos-1-ylamino)methylideneamino]-1-(5-phosphoribosyl)imidazole-4-carboxamide → 5-Amino-1-(5-Phospho-D-ribosyl)imidazole-4-carboxamide + D-erythro-1-(Imidazol-4-yl)glycerol 3-phosphate + L-Glutamate + H+  (cytosol)
   Genes: CLOINNGCF_022132425_14920
   Rhea 24793, 24794; KEGG R04558; MetaNetX MNXR100811

3. Imidazoleglycerol phosphate dehydratase, EC 4.2.1.19
   D-erythro-1-(Imidazol-4-yl)glycerol 3-phosphate → H2O + 3-(Imidazol-4-yl)-2-oxopropyl phosphate  (cytosol)
   Genes: CLOINNGCF_022132425_14905
   Rhea 11040, 11041; KEGG R03457; MetaNetX MNXR100813

4. Histidinol phosphate transaminase, EC 2.6.1.9
   L-Glutamate + 3-(Imidazol-4-yl)-2-oxopropyl phosphate ⇌ 2-Oxoglutarate + L-Histidinol phosphate  (cytosol)
   Genes: CLOINNGCF_022132425_14910
   Rhea 23744, 23745; KEGG R03243; MetaNetX MNXR95852

5. Ornithine carbamoyltransferase, EC 2.1.3.3
   Carbamoyl phosphate + L Ornithine ⇌ L-Citrulline + H+ + Phosphate  (cytosol)
   Genes: CLOINNGCF_022132425_16925
   Rhea 19513, 19514; KEGG R01398; MetaNetX MNXR102137

6. L methionine S oxide reductase  trdrd, EC 1.8.4.13, 1.8.4.14
   L Methionine S oxide + Reduced thioredoxin → H2O + L-Methionine + Oxidized thioredoxin  (cytosol)
   Genes: CLOINNGCF_022132425_10295 or CLOINNGCF_022132425_17355
   KEGG R02025; MetaNetX MNXR101484

7. L methionine S oxide reductase  H2O2
   Hydrogen peroxide + L-Methionine → H2O + L Methionine S oxide  (cytosol)
   Genes: CLOINNGCF_022132425_17355
   MetaNetX MNXR101479

Genes: CLOINNGCF_022132425_03575, CLOINNGCF_022132425_14910, CLOINNGCF_022132425_14920, CLOINNGCF_022132425_14905, CLOINNGCF_022132425_10295, CLOINNGCF_022132425_17355, CLOINNGCF_022132425_16925

Subsystem: Amino acids and related molecules